MEint3163_SEED_model (celawson87/reverseEcology): Reactions with no subsystem (part 2 of 2)
Organism: an organism or community that the file does not name
197 reactions and 166 genes.

95. succinate dehyrdogenase
   Ubiquinone-8 + FADH2 => FAD + Ubiquinol-8  (cytosol_0)
   Genes: kb|g.261651.CDS.761 and kb|g.261651.CDS.760

96. 10-methyl-trans-dodec-2-enoyl-ACP:NAD+ oxidoreductase (A-specific), EC 1.3.1.0
   H+ + NADH + 10-methyl-trans-dodec-2-enoyl-ACP => 10-methyl-dodecanoyl-ACP + NAD  (cytosol_0)
   Genes: kb|g.261651.CDS.311

97. 10-methyl-dodecanoyl-ACP:malonyl-[acyl-carrier-protein] C-acyltransferase (decarboxylating), EC 2.3.1.0
   10-methyl-dodecanoyl-ACP + H+ + Malonyl-acyl-carrierprotein- => ACP + CO2 + 12-methyl-3-oxo-tetra-decanoyl-ACP  (cytosol_0)
   Genes: unknown gene and (kb|g.261651.CDS.799 or kb|g.261651.CDS.414)

98. 12-methyl-3-oxo-tetra-decanoyl-ACP:NADP+ oxidoreductase, EC 1.1.1.0
   H+ + 12-methyl-3-oxo-tetra-decanoyl-ACP + NADPH <=> 12-methyl-3-hydroxy-tetra-decanoyl-ACP + NADP  (cytosol_0)
   Genes: kb|g.261651.CDS.1556 or kb|g.261651.CDS.1347 or kb|g.261651.CDS.1192 or kb|g.261651.CDS.397 or kb|g.261651.CDS.1361 or kb|g.261651.CDS.412 or kb|g.261651.CDS.661 or kb|g.261651.CDS.1260 or kb|g.261651.CDS.69 or kb|g.261651.CDS.1774 or kb|g.261651.CDS.1590 or kb|g.261651.CDS.885 or kb|g.261651.CDS.61 or kb|g.261651.CDS.1375 or kb|g.261651.CDS.305 or kb|g.261651.CDS.772 or kb|g.261651.CDS.1148 or kb|g.261651.CDS.644 or kb|g.261651.CDS.828 or kb|g.261651.CDS.174

99. Glycerophosphodiester phosphodiesterase (Glycerophosphoglycerol), EC 3.1.4.46
   H2O + Glycerophosphoglycerol => Glycerol-3-phosphate + Glycerol  (cytosol_0)
   Genes: kb|g.261651.CDS.1493 or kb|g.261651.CDS.1755 or kb|g.261651.CDS.691

100. glycerol-3-phosphate acyltransferase (C16:0), EC 2.3.1.15
   Glycerol-3-phosphate + Palmitoyl-ACP => ACP + 1-hexadecanoyl-sn-glycerol 3-phosphate  (cytosol_0)
   Genes: (kb|g.261651.CDS.220 or kb|g.261651.CDS.1215) and kb|g.261651.CDS.282

101. palmitoyl-1-acylglycerol-3-phosphate O-acyltransferase, EC 2.3.1.51
   Palmitoyl-CoA + 1-hexadecanoyl-sn-glycerol 3-phosphate => 1,2-dihexadecanoyl-sn-glycerol 3-phosphate + CoA  (cytosol_0)
   Genes: kb|g.261651.CDS.1794

102. CDP-diacylglycerol synthetase (n-C16:0), EC 2.7.7.41
   1,2-dihexadecanoyl-sn-glycerol 3-phosphate + CTP <=> PPi + CDP-1,2-dihexadecanoylglycerol  (cytosol_0)
   Genes: kb|g.261651.CDS.128

103. Phosphatidylglycerol synthase (n-C16:0), EC 2.7.8.5
   Glycerol-3-phosphate + CDP-1,2-dihexadecanoylglycerol <=> Phosphatidylglycerophosphate dihexadecanoyl + CMP  (cytosol_0)
   Genes: kb|g.261651.CDS.368 or kb|g.261651.CDS.317

104. 1-hexadecanoyl-sn-glycerol 3-phosphate O-acyltransferase (n-C16:0), EC 2.3.1.51
   1-hexadecanoyl-sn-glycerol 3-phosphate + Palmitoyl-ACP => ACP + 1,2-dihexadecanoyl-sn-glycerol 3-phosphate  (cytosol_0)
   Genes: kb|g.261651.CDS.1794

105. glycerol-3-phosphate acyltransferase (C18:0), EC 2.3.1.15
   Octadecanoyl-ACP + Glycerol-3-phosphate => 1-octadecanoyl-sn-glycerol 3-phosphate + ACP  (cytosol_0)
   Genes: (kb|g.261651.CDS.220 or kb|g.261651.CDS.1215) and kb|g.261651.CDS.282

106. 1-octadecanoyl-sn-glycerol 3-phosphate O-acyltransferase (n-C18:0), EC 2.3.1.51
   Octadecanoyl-ACP + 1-octadecanoyl-sn-glycerol 3-phosphate => ACP + 1,2-dioctadecanoyl-sn-glycerol 3-phosphate  (cytosol_0)
   Genes: kb|g.261651.CDS.1794

107. Phosphatidylglycerol synthase (n-C18:1), EC 2.7.8.5
   CDP-1,2-dioctadec-11-enoylglycerol + Glycerol-3-phosphate <=> Phosphatidylglycerophosphate dioctadec-11-enoyl + CMP  (cytosol_0)
   Genes: kb|g.261651.CDS.368 or kb|g.261651.CDS.317

108. Phosphatidylglycerol synthase (n-C14:1), EC 2.7.8.5
   Glycerol-3-phosphate + CDP-1,2-ditetradec-7-enoylglycerol <=> Phosphatidylglycerophosphate ditetradec-7-enoyl + CMP  (cytosol_0)
   Genes: kb|g.261651.CDS.368 or kb|g.261651.CDS.317

109. glycerol-3-phosphate acyltransferase (C18:1), EC 2.3.1.15
   Glycerol-3-phosphate + Octadecenoyl-ACP => ACP + 1-octadec-11-enoyl-sn-glycerol 3-phosphate  (cytosol_0)
   Genes: (kb|g.261651.CDS.220 or kb|g.261651.CDS.1215) and kb|g.261651.CDS.282

110. 1-octadec-7-enoyl-sn-glycerol 3-phosphate O-acyltransferase (n-C18:1), EC 2.3.1.51
   1-octadec-11-enoyl-sn-glycerol 3-phosphate + Octadecenoyl-ACP => ACP + 1,2-dioctadec-11-enoyl-sn-glycerol 3-phosphate  (cytosol_0)
   Genes: kb|g.261651.CDS.1794

111. CDP-diacylglycerol synthetase (n-C18:1), EC 2.7.7.41
   1,2-dioctadec-11-enoyl-sn-glycerol 3-phosphate + CTP <=> CDP-1,2-dioctadec-11-enoylglycerol + PPi  (cytosol_0)
   Genes: kb|g.261651.CDS.128

112. glycerol-3-phosphate acyltransferase (C14:0), EC 2.3.1.15
   Glycerol-3-phosphate + Myristoyl-ACP => 1-tetradecanoyl-sn-glycerol 3-phosphate + ACP  (cytosol_0)
   Genes: (kb|g.261651.CDS.220 or kb|g.261651.CDS.1215) and kb|g.261651.CDS.282

113. Phosphatidylglycerol synthase (n-C12:0), EC 2.7.8.5
   Glycerol-3-phosphate + CDP-1,2-didodecanoylglycerol <=> Phosphatidylglycerophosphate didodecanoyl + CMP  (cytosol_0)
   Genes: kb|g.261651.CDS.368 or kb|g.261651.CDS.317

114. glycerol-3-phosphate acyltransferase (C14:1), EC 2.3.1.15
   Tetradecenoyl-ACP + Glycerol-3-phosphate => ACP + 1-tetradec-7-enoyl-sn-glycerol 3-phosphate  (cytosol_0)
   Genes: (kb|g.261651.CDS.220 or kb|g.261651.CDS.1215) and kb|g.261651.CDS.282

115. 1-tetradec-7-enoyl-sn-glycerol 3-phosphate O-acyltransferase (n-C14:1), EC 2.3.1.51
   Tetradecenoyl-ACP + 1-tetradec-7-enoyl-sn-glycerol 3-phosphate => ACP + 1,2-ditetradec-7-enoyl-sn-glycerol 3-phosphate  (cytosol_0)
   Genes: kb|g.261651.CDS.1794

116. CDP-diacylglycerol synthetase (n-C14:1), EC 2.7.7.41
   1,2-ditetradec-7-enoyl-sn-glycerol 3-phosphate + CTP <=> PPi + CDP-1,2-ditetradec-7-enoylglycerol  (cytosol_0)
   Genes: kb|g.261651.CDS.128

117. glycerol-3-phosphate acyltransferase (C12:0), EC 2.3.1.15
   Glycerol-3-phosphate + Dodecanoyl-ACP => 1-dodecanoyl-sn-glycerol 3-phosphate + ACP  (cytosol_0)
   Genes: (kb|g.261651.CDS.220 or kb|g.261651.CDS.1215) and kb|g.261651.CDS.282

118. 1-tetradecanoyl-sn-glycerol 3-phosphate O-acyltransferase (n-C12:0), EC 2.3.1.51
   1-dodecanoyl-sn-glycerol 3-phosphate + Dodecanoyl-ACP => 1,2-didodecanoyl-sn-glycerol 3-phosphate + ACP  (cytosol_0)
   Genes: kb|g.261651.CDS.1794

119. CDP-diacylglycerol synthetase (n-C12:0), EC 2.7.7.41
   1,2-didodecanoyl-sn-glycerol 3-phosphate + CTP <=> PPi + CDP-1,2-didodecanoylglycerol  (cytosol_0)
   Genes: kb|g.261651.CDS.128

120. Phosphatidylglycerol synthase (n-C16:1), EC 2.7.8.5
   Glycerol-3-phosphate + CDP-1,2-dihexadec-9-enoylglycerol <=> Phosphatidylglycerophosphate dihexadec-9-enoyl + CMP  (cytosol_0)
   Genes: kb|g.261651.CDS.368 or kb|g.261651.CDS.317

121. palmitoyl-glycerol-3-phosphate O-acyltransferase, EC 2.3.1.15
   Palmitoyl-CoA + Glycerol-3-phosphate => 1-hexadecanoyl-sn-glycerol 3-phosphate + CoA  (cytosol_0)
   Genes: (kb|g.261651.CDS.220 or kb|g.261651.CDS.1215) and kb|g.261651.CDS.282

122. glycerol-3-phosphate acyltransferase (C16:1), EC 2.3.1.15
   Hexadecenoyl-ACP + Glycerol-3-phosphate => ACP + 1-hexadec-9-enoyl-sn-glycerol 3-phosphate  (cytosol_0)
   Genes: (kb|g.261651.CDS.220 or kb|g.261651.CDS.1215) and kb|g.261651.CDS.282

123. 1-hexadec-7-enoyl-sn-glycerol 3-phosphate O-acyltransferase (n-C16:1), EC 2.3.1.51
   Hexadecenoyl-ACP + 1-hexadec-9-enoyl-sn-glycerol 3-phosphate => ACP + 1,2-dihexadec-9-enoyl-sn-glycerol 3-phosphate  (cytosol_0)
   Genes: kb|g.261651.CDS.1794

124. CDP-diacylglycerol synthetase (n-C16:1), EC 2.7.7.41
   1,2-dihexadec-9-enoyl-sn-glycerol 3-phosphate + CTP <=> PPi + CDP-1,2-dihexadec-9-enoylglycerol  (cytosol_0)
   Genes: kb|g.261651.CDS.128

125. D-Mannose-6-phosphate ketol-isomerase, EC 5.3.1.8
   D-mannose-6-phosphate <=> D-fructose-6-phosphate  (cytosol_0)
   Genes: kb|g.261651.CDS.133

126. D-Glucose-6-phosphate ketol-isomerase, EC 5.3.1.9
   D-glucose-6-phosphate <=> D-fructose-6-phosphate  (cytosol_0)
   Genes: kb|g.261651.CDS.827

127. ATP:D-fructose 6-phosphotransferase, EC 2.7.1.1
   ATP + D-Fructose <=> D-fructose-6-phosphate + ADP  (cytosol_0)
   Genes: kb|g.261651.CDS.188

128. 2-Acetolactate methylmutase, EC 5.4.99.3
   ALCTT <=> 2-Oxo-3-hydroxyisovalerate  (cytosol_0)
   Genes: kb|g.261651.CDS.1174

129. isohexadecanoyl-lipoteichoic acid synthesis (n=24), linked, N-acetylglucosamine substituted, EC 2.7.8.-
   Isohexadecanoyllipoteichoic acid (n=24), linked, unsubstituted + 24 UDP-N-acetylglucosamine <=> 24 UDP + Isohexadecanoyllipoteichoic acid (n=24), linked, N-acetyl-D-glucosamine  (cytosol_0)
   Genes: kb|g.261651.CDS.1637

130. stearoyl-lipoteichoic acid synthesis (n=24), linked, N-acetylglucosamine substituted, EC 2.7.8.-
   Stearoyllipoteichoic acid (n=24), linked, unsubstituted + 24 UDP-N-acetylglucosamine <=> 24 UDP + Stearoyllipoteichoic acid (n=24), linked, N-acetyl-D-glucosamine  (cytosol_0)
   Genes: kb|g.261651.CDS.1637

131. 7-methyl-trans-oct-2-enoyl-ACP:NAD+ oxidoreductase (A-specific), EC 1.3.1.0
   7-methyl-trans-oct-2-enoyl-ACP + H+ + NADH => NAD + 7-methyl-octanoyl-ACP  (cytosol_0)
   Genes: kb|g.261651.CDS.311

132. 7-methyl-octanoyl-ACP:malonyl-[acyl-carrier-protein] C-acyltransferase (decarboxylating), EC 2.3.1.0
   H+ + Malonyl-acyl-carrierprotein- + 7-methyl-octanoyl-ACP => 9-methyl-3-oxo-decanoyl-ACP + ACP + CO2  (cytosol_0)
   Genes: unknown gene and (kb|g.261651.CDS.799 or kb|g.261651.CDS.414)

133. 9-methyl-3-oxo-decanoyl-ACP:NADP+ oxidoreductase, EC 1.1.1.0
   9-methyl-3-oxo-decanoyl-ACP + H+ + NADPH <=> NADP + 9-methyl-3-hydroxy-decanoyl-ACP  (cytosol_0)
   Genes: kb|g.261651.CDS.1556 or kb|g.261651.CDS.1347 or kb|g.261651.CDS.1192 or kb|g.261651.CDS.397 or kb|g.261651.CDS.1361 or kb|g.261651.CDS.412 or kb|g.261651.CDS.661 or kb|g.261651.CDS.1260 or kb|g.261651.CDS.69 or kb|g.261651.CDS.1774 or kb|g.261651.CDS.1590 or kb|g.261651.CDS.885 or kb|g.261651.CDS.61 or kb|g.261651.CDS.1375 or kb|g.261651.CDS.305 or kb|g.261651.CDS.772 or kb|g.261651.CDS.1148 or kb|g.261651.CDS.644 or kb|g.261651.CDS.828 or kb|g.261651.CDS.174

134. 15-methyl-trans-hexa-dec-2-enoyl-ACP:NAD+ oxidoreductase (A-specific), EC 1.3.1.0
   H+ + NADH + 15-methyl-trans-hexa-dec-2-enoyl-ACP => NAD + 15-methyl-hexa-decanoyl-ACP  (cytosol_0)
   Genes: kb|g.261651.CDS.311

135. hydrogen peroxide reductase (thioredoxin), EC 1.11.1.-
   trdrd + H2O2 => trdox + 2 H2O  (cytosol_0)
   Genes: kb|g.261651.CDS.468

136. 4-methyl-trans-hex-2-enoyl-ACP:NAD+ oxidoreductase (A-specific), EC 1.3.1.0
   H+ + 4-methyl-trans-hex-2-enoyl-ACP + NADH => NAD + 4-methyl-hexanoyl-ACP  (cytosol_0)
   Genes: kb|g.261651.CDS.311

137. 4-methyl-hexanoyl-ACP:malonyl-[acyl-carrier-protein] C-acyltransferase (decarboxylating), EC 2.3.1.0
   H+ + Malonyl-acyl-carrierprotein- + 4-methyl-hexanoyl-ACP => ACP + CO2 + 6-methyl-3-oxo-octanoyl-ACP  (cytosol_0)
   Genes: unknown gene and (kb|g.261651.CDS.799 or kb|g.261651.CDS.414)

138. 6-methyl-3-oxo-octanoyl-ACP:NADP+ oxidoreductase, EC 1.1.1.0
   H+ + 6-methyl-3-oxo-octanoyl-ACP + NADPH <=> 6-methyl-3-hydroxy-octanoyl-ACP + NADP  (cytosol_0)
   Genes: kb|g.261651.CDS.1556 or kb|g.261651.CDS.1347 or kb|g.261651.CDS.1192 or kb|g.261651.CDS.397 or kb|g.261651.CDS.1361 or kb|g.261651.CDS.412 or kb|g.261651.CDS.661 or kb|g.261651.CDS.1260 or kb|g.261651.CDS.69 or kb|g.261651.CDS.1774 or kb|g.261651.CDS.1590 or kb|g.261651.CDS.885 or kb|g.261651.CDS.61 or kb|g.261651.CDS.1375 or kb|g.261651.CDS.305 or kb|g.261651.CDS.772 or kb|g.261651.CDS.1148 or kb|g.261651.CDS.644 or kb|g.261651.CDS.828 or kb|g.261651.CDS.174

139. Sulfate adenyltransferase, EC 2.7.7.4
   ATP + Sulfate + H2O + GTP <=> APS + Phosphate + PPi + GDP  (cytosol_0)
   Genes: kb|g.261651.CDS.384 and kb|g.261651.CDS.385

140. APSPTi, EC 1.8.4.10
   APS + trdrd => trdox + AMP + Sulfite  (cytosol_0)
   Genes: kb|g.261651.CDS.1377 and kb|g.261651.CDS.1377

141. RNA transcription
   => RNA transcription  (cytosol_0)
   Genes: unknown gene and kb|g.261651.CDS.1034 and (kb|g.261651.CDS.583 or kb|g.261651.CDS.1413 or kb|g.261651.CDS.169) and unknown gene and kb|g.261651.CDS.1696 and unknown genes and kb|g.261651.CDS.425 and unknown genes and kb|g.261651.CDS.284 and kb|g.261651.CDS.1359

142. 12-methyl-trans-tridec-2-enoyl-ACP:NAD+ oxidoreductase (A-specific), EC 1.3.1.0
   H+ + NADH + 12-methyl-trans-tridec-2-enoyl-ACP => 12-methyl-tridecanoyl-ACP + NAD  (cytosol_0)
   Genes: kb|g.261651.CDS.311

143. 12-methyl-tridecanoyl-ACP:malonyl-[acyl-carrier-protein] C-acyltransferase (decarboxylating), EC 2.3.1.0
   H+ + 12-methyl-tridecanoyl-ACP + Malonyl-acyl-carrierprotein- => ACP + CO2 + 14-methyl-3-oxo-pentadecanoyl-ACP  (cytosol_0)
   Genes: unknown gene and (kb|g.261651.CDS.799 or kb|g.261651.CDS.414)

144. 14-methyl-3-oxo-pentadecanoyl-ACP:NADP+ oxidoreductase, EC 1.1.1.0
   H+ + 14-methyl-3-oxo-pentadecanoyl-ACP + NADPH <=> NADP + 14-methyl-3-hydroxy-pentadecanoyl-ACP  (cytosol_0)
   Genes: kb|g.261651.CDS.1556 or kb|g.261651.CDS.1347 or kb|g.261651.CDS.1192 or kb|g.261651.CDS.397 or kb|g.261651.CDS.1361 or kb|g.261651.CDS.412 or kb|g.261651.CDS.661 or kb|g.261651.CDS.1260 or kb|g.261651.CDS.69 or kb|g.261651.CDS.1774 or kb|g.261651.CDS.1590 or kb|g.261651.CDS.885 or kb|g.261651.CDS.61 or kb|g.261651.CDS.1375 or kb|g.261651.CDS.305 or kb|g.261651.CDS.772 or kb|g.261651.CDS.1148 or kb|g.261651.CDS.644 or kb|g.261651.CDS.828 or kb|g.261651.CDS.174

145. 9-methyl-trans-dec-2-enoyl-ACP:NAD+ oxidoreductase (A-specific), EC 1.3.1.0
   H+ + NADH + 9-methyl-trans-dec-2-enoyl-ACP => 9-methyl-decanoyl-ACP + NAD  (cytosol_0)
   Genes: kb|g.261651.CDS.311

146. 9-methyl-decanoyl-ACP:malonyl-[acyl-carrier-protein] C-acyltransferase (decarboxylating), EC 2.3.1.0
   9-methyl-decanoyl-ACP + H+ + Malonyl-acyl-carrierprotein- => ACP + CO2 + 11-methyl-3-oxo-dodecanoyl-ACP  (cytosol_0)
   Genes: unknown gene and (kb|g.261651.CDS.799 or kb|g.261651.CDS.414)

147. 11-methyl-3-oxo-dodecanoyl-ACP:NADP+ oxidoreductase, EC 1.1.1.0
   H+ + 11-methyl-3-oxo-dodecanoyl-ACP + NADPH <=> 11-methyl-3-hydroxy-dodecanoyl-ACP + NADP  (cytosol_0)
   Genes: kb|g.261651.CDS.1556 or kb|g.261651.CDS.1347 or kb|g.261651.CDS.1192 or kb|g.261651.CDS.397 or kb|g.261651.CDS.1361 or kb|g.261651.CDS.412 or kb|g.261651.CDS.661 or kb|g.261651.CDS.1260 or kb|g.261651.CDS.69 or kb|g.261651.CDS.1774 or kb|g.261651.CDS.1590 or kb|g.261651.CDS.885 or kb|g.261651.CDS.61 or kb|g.261651.CDS.1375 or kb|g.261651.CDS.305 or kb|g.261651.CDS.772 or kb|g.261651.CDS.1148 or kb|g.261651.CDS.644 or kb|g.261651.CDS.828 or kb|g.261651.CDS.174

148. 4-methyl-trans-pent-2-enoyl-ACP:NAD+ oxidoreductase (A-specific), EC 1.3.1.0
   H+ + NADH + 4-methyl-trans-pent-2-enoyl-ACP => NAD + 4-methyl-pentanoyl-ACP  (cytosol_0)
   Genes: kb|g.261651.CDS.311

149. 4-methyl-pentanoyl-ACP:malonyl-[acyl-carrier-protein] C-acyltransferase (decarboxylating), EC 2.3.1.0
   H+ + Malonyl-acyl-carrierprotein- + 4-methyl-pentanoyl-ACP => 6-methyl-3-oxo-heptanoyl-ACP + ACP + CO2  (cytosol_0)
   Genes: unknown gene and (kb|g.261651.CDS.799 or kb|g.261651.CDS.414)

150. 6-methyl-3-oxo-heptanoyl-ACP:NADP+ oxidoreductase, EC 1.1.1.0
   6-methyl-3-oxo-heptanoyl-ACP + H+ + NADPH <=> NADP + 6-methyl-3-hydroxy-heptanoyl-ACP  (cytosol_0)
   Genes: kb|g.261651.CDS.1556 or kb|g.261651.CDS.1347 or kb|g.261651.CDS.1192 or kb|g.261651.CDS.397 or kb|g.261651.CDS.1361 or kb|g.261651.CDS.412 or kb|g.261651.CDS.661 or kb|g.261651.CDS.1260 or kb|g.261651.CDS.69 or kb|g.261651.CDS.1774 or kb|g.261651.CDS.1590 or kb|g.261651.CDS.885 or kb|g.261651.CDS.61 or kb|g.261651.CDS.1375 or kb|g.261651.CDS.305 or kb|g.261651.CDS.772 or kb|g.261651.CDS.1148 or kb|g.261651.CDS.644 or kb|g.261651.CDS.828 or kb|g.261651.CDS.174

151. 6-methyl-trans-hept-2-enoyl-ACP:NAD+ oxidoreductase (A-specific), EC 1.3.1.0
   H+ + 6-methyl-trans-hept-2-enoyl-ACP + NADH => NAD + 6-methyl-heptanoyl-ACP  (cytosol_0)
   Genes: kb|g.261651.CDS.311

152. 6-methyl-heptanoyl-ACP:malonyl-[acyl-carrier-protein] C-acyltransferase (decarboxylating), EC 2.3.1.0
   H+ + Malonyl-acyl-carrierprotein- + 6-methyl-heptanoyl-ACP => 8-methyl-3-oxo-nonanoyl-ACP + ACP + CO2  (cytosol_0)
   Genes: unknown gene and (kb|g.261651.CDS.799 or kb|g.261651.CDS.414)

153. 8-methyl-3-oxo-nonanoyl-ACP:NADP+ oxidoreductase, EC 1.1.1.0
   8-methyl-3-oxo-nonanoyl-ACP + H+ + NADPH <=> 8-methyl-3-hydroxy-nonanoyl-ACP + NADP  (cytosol_0)
   Genes: kb|g.261651.CDS.1556 or kb|g.261651.CDS.1347 or kb|g.261651.CDS.1192 or kb|g.261651.CDS.397 or kb|g.261651.CDS.1361 or kb|g.261651.CDS.412 or kb|g.261651.CDS.661 or kb|g.261651.CDS.1260 or kb|g.261651.CDS.69 or kb|g.261651.CDS.1774 or kb|g.261651.CDS.1590 or kb|g.261651.CDS.885 or kb|g.261651.CDS.61 or kb|g.261651.CDS.1375 or kb|g.261651.CDS.305 or kb|g.261651.CDS.772 or kb|g.261651.CDS.1148 or kb|g.261651.CDS.644 or kb|g.261651.CDS.828 or kb|g.261651.CDS.174

154. 8-methyl-trans-dec-2-enoyl-ACP:NAD+ oxidoreductase (A-specific), EC 1.3.1.0
   8-methyl-trans-dec-2-enoyl-ACP + H+ + NADH => 8-methyl-decanoyl-ACP + NAD  (cytosol_0)
   Genes: kb|g.261651.CDS.311

155. 8-methyl-decanoyl-ACP:malonyl-[acyl-carrier-protein] C-acyltransferase (decarboxylating), EC 2.3.1.0
   8-methyl-decanoyl-ACP + H+ + Malonyl-acyl-carrierprotein- => ACP + CO2 + 10-methyl-3-oxo-dodecanoyl-ACP  (cytosol_0)
   Genes: unknown gene and (kb|g.261651.CDS.799 or kb|g.261651.CDS.414)

156. 10-methyl-3-oxo-dodecanoyl-ACP:NADP+ oxidoreductase, EC 1.1.1.0
   H+ + 10-methyl-3-oxo-dodecanoyl-ACP + NADPH <=> 10-methyl-3-hydroxy-dodecanoyl-ACP + NADP  (cytosol_0)
   Genes: kb|g.261651.CDS.1556 or kb|g.261651.CDS.1347 or kb|g.261651.CDS.1192 or kb|g.261651.CDS.397 or kb|g.261651.CDS.1361 or kb|g.261651.CDS.412 or kb|g.261651.CDS.661 or kb|g.261651.CDS.1260 or kb|g.261651.CDS.69 or kb|g.261651.CDS.1774 or kb|g.261651.CDS.1590 or kb|g.261651.CDS.885 or kb|g.261651.CDS.61 or kb|g.261651.CDS.1375 or kb|g.261651.CDS.305 or kb|g.261651.CDS.772 or kb|g.261651.CDS.1148 or kb|g.261651.CDS.644 or kb|g.261651.CDS.828 or kb|g.261651.CDS.174

157. Acetyl-CoA:carbon-dioxide ligase (ADP-forming), EC 6.4.1.2
   Carboxybiotin-carboxyl-carrier protein + Acetyl-CoA => Holo-[carboxylase] + Malonyl-CoA  (cytosol_0)
   Genes: kb|g.261651.CDS.498 and kb|g.261651.CDS.498

158. MECDPDH
   H+ + 2-C-methyl-D-erythritol2-4-cyclodiphosphate + NADH => H2O + NAD + 1-Hydroxy-2-methyl-2-butenyl 4-diphosphate  (cytosol_0)
   Genes: kb|g.261651.CDS.131

159. guanylate kinase (GMP:dATP), EC 2.7.4.8
   GMP + dATP <=> dADP + GDP  (cytosol_0)
   Genes: kb|g.261651.CDS.944

160. Glycolate oxidase
   Ubiquinone-8 + Glycolate <=> Ubiquinol-8 + Glyoxalate  (cytosol_0)
   Genes: kb|g.261651.CDS.1735 and kb|g.261651.CDS.1805 and unknown gene

161. palmitoyl-lipoteichoic acid synthesis (n=24), linked, N-acetylglucosamine substituted, EC 2.7.8.-
   Palmitoyllipoteichoic acid (n=24), linked, unsubstituted + 24 UDP-N-acetylglucosamine <=> 24 UDP + Palmitoyllipoteichoic acid (n=24), linked, N-acetyl-D-glucosamine  (cytosol_0)
   Genes: kb|g.261651.CDS.1637

162. adenylate kinase (Inorganic triphosphate), EC 2.7.4.3
   H+ + AMP + Triphosphate <=> PPi + ADP  (cytosol_0)
   Genes: kb|g.261651.CDS.1701

163. isotetradecanoyl-lipoteichoic acid synthesis (n=24), linked, N-acetylglucosamine substituted, EC 2.7.8.-
   Isotetradecanoyllipoteichoic acid (n=24), linked, unsubstituted + 24 UDP-N-acetylglucosamine <=> 24 UDP + Isotetradecanoyllipoteichoic acid (n=24), linked, N-acetyl-D-glucosamine  (cytosol_0)
   Genes: kb|g.261651.CDS.1637

164. 1L-myo-Inositol-1-phosphate lyase (isomerizing), EC 5.5.1.4
   Inositol 1-phosphate <=> D-glucose-6-phosphate  (cytosol_0)
   Genes: kb|g.261651.CDS.1168

165. 5-methyl-trans-hex-2-enoyl-ACP:NAD+ oxidoreductase (A-specific), EC 1.3.1.0
   H+ + NADH + 5-methyl-trans-hex-2-enoyl-ACP => 5-methyl-hexanoyl-ACP + NAD  (cytosol_0)
   Genes: kb|g.261651.CDS.311

166. 5-methyl-hexanoyl-ACP:malonyl-[acyl-carrier-protein] C-acyltransferase (decarboxylating), EC 2.3.1.0
   H+ + 5-methyl-hexanoyl-ACP + Malonyl-acyl-carrierprotein- => ACP + CO2 + 7-methyl-3-oxo-octanoyl-ACP  (cytosol_0)
   Genes: unknown gene and (kb|g.261651.CDS.799 or kb|g.261651.CDS.414)

167. 7-methyl-3-oxo-octanoyl-ACP:NADP+ oxidoreductase, EC 1.1.1.0
   H+ + 7-methyl-3-oxo-octanoyl-ACP + NADPH <=> NADP + 7-methyl-3-hydroxy-octanoyl-ACP  (cytosol_0)
   Genes: kb|g.261651.CDS.1556 or kb|g.261651.CDS.1347 or kb|g.261651.CDS.1192 or kb|g.261651.CDS.397 or kb|g.261651.CDS.1361 or kb|g.261651.CDS.412 or kb|g.261651.CDS.661 or kb|g.261651.CDS.1260 or kb|g.261651.CDS.69 or kb|g.261651.CDS.1774 or kb|g.261651.CDS.1590 or kb|g.261651.CDS.885 or kb|g.261651.CDS.61 or kb|g.261651.CDS.1375 or kb|g.261651.CDS.305 or kb|g.261651.CDS.772 or kb|g.261651.CDS.1148 or kb|g.261651.CDS.644 or kb|g.261651.CDS.828 or kb|g.261651.CDS.174

168. isoheptadecanoyl-lipoteichoic acid synthesis (n=24), linked, N-acetylglucosamine substituted, EC 2.7.8.-
   Isoheptadecanoyllipoteichoic acid (n=24), linked, unsubstituted + 24 UDP-N-acetylglucosamine <=> Isoheptadecanoyllipoteichoic acid (n=24), linked, N-acetyl-D-glucosamine + 24 UDP  (cytosol_0)
   Genes: kb|g.261651.CDS.1637

169. 11-methyl-trans-dodec-2-enoyl-ACP:NAD+ oxidoreductase (A-specific), EC 1.3.1.0
   H+ + NADH + 11-methyl-trans-dodec-2-enoyl-ACP => NAD + 11-methyl-dodecanoyl-ACP  (cytosol_0)
   Genes: kb|g.261651.CDS.311

170. 11-methyl-dodecanoyl-ACP:malonyl-[acyl-carrier-protein] C-acyltransferase (decarboxylating), EC 2.3.1.0
   H+ + Malonyl-acyl-carrierprotein- + 11-methyl-dodecanoyl-ACP => 13-methyl-3-oxo-tetra-decanoyl-ACP + ACP + CO2  (cytosol_0)
   Genes: unknown gene and (kb|g.261651.CDS.799 or kb|g.261651.CDS.414)

171. 13-methyl-3-oxo-tetra-decanoyl-ACP:NADP+ oxidoreductase, EC 1.1.1.0
   13-methyl-3-oxo-tetra-decanoyl-ACP + H+ + NADPH <=> NADP + 13-methyl-3-hydroxy-tetra-decanoyl-ACP  (cytosol_0)
   Genes: kb|g.261651.CDS.1556 or kb|g.261651.CDS.1347 or kb|g.261651.CDS.1192 or kb|g.261651.CDS.397 or kb|g.261651.CDS.1361 or kb|g.261651.CDS.412 or kb|g.261651.CDS.661 or kb|g.261651.CDS.1260 or kb|g.261651.CDS.69 or kb|g.261651.CDS.1774 or kb|g.261651.CDS.1590 or kb|g.261651.CDS.885 or kb|g.261651.CDS.61 or kb|g.261651.CDS.1375 or kb|g.261651.CDS.305 or kb|g.261651.CDS.772 or kb|g.261651.CDS.1148 or kb|g.261651.CDS.644 or kb|g.261651.CDS.828 or kb|g.261651.CDS.174

172. Undecaprenyl-diphospho-N-acetylmuramoyl-(N-acetylglucosamine)-, EC 6.3.1.2
   ATP + NH3 + Undecaprenyl-diphospho-N-acetylmuramoyl-(N-acetylglucosamine)-L-alanyl-D-glutamyl-L-lysyl-D-alanyl-D-alanine => H+ + Phosphate + Undecaprenyl-diphospho-N-acetylmuramoyl-(N-acetylglucosamine)-L-alanyl-D-glutaminyl-L-lysyl-D-alanyl-D-alanine + ADP  (cytosol_0)
   Genes: kb|g.261651.CDS.1097

173. 3-Hydroxy-2-methylpropanoate:NAD+ oxidoreductase, EC 1.1.1.35
   3-Hydroxyisobutyrate + NAD <=> H+ + 3-Oxo-2-methylpropanoate + NADH  (cytosol_0)
   Genes: kb|g.261651.CDS.500

174. 2-Methyl-3-oxopropanoate:NAD+ oxidoreductase (CoA-propanoylating), EC 1.2.1.27
   3-Oxo-2-methylpropanoate + NAD + CoA <=> Propionyl-CoA + CO2 + NADH  (cytosol_0)
   Genes: kb|g.261651.CDS.208

175. aminopeptidase
   gly-pro-L + H2O => H+ + L-Proline + Glycine  (cytosol_0)
   Genes: kb|g.261651.CDS.954 or kb|g.261651.CDS.187 or kb|g.261651.CDS.839 or kb|g.261651.CDS.35

176. aminopeptidase, EC 3.4.13.18
   H2O + Ala-Leu => L-Leucine + L-Alanine  (cytosol_0)
   Genes: kb|g.261651.CDS.954 or kb|g.261651.CDS.187 or kb|g.261651.CDS.839 or kb|g.261651.CDS.35

177. 8-methyl-trans-non-2-enoyl-ACP:NAD+ oxidoreductase (A-specific), EC 1.3.1.0
   8-methyl-trans-non-2-enoyl-ACP + H+ + NADH => 8-methyl-nonanoyl-ACP + NAD  (cytosol_0)
   Genes: kb|g.261651.CDS.311

178. 8-methyl-nonanoyl-ACP:malonyl-[acyl-carrier-protein] C-acyltransferase (decarboxylating), EC 2.3.1.0
   8-methyl-nonanoyl-ACP + H+ + Malonyl-acyl-carrierprotein- => ACP + 10-methyl-3-oxo-undecanoyl-ACP + CO2  (cytosol_0)
   Genes: unknown gene and (kb|g.261651.CDS.799 or kb|g.261651.CDS.414)

179. 10-methyl-3-oxo-undecanoyl-ACP:NADP+ oxidoreductase, EC 1.1.1.0
   H+ + 10-methyl-3-oxo-undecanoyl-ACP + NADPH <=> NADP + 10-methyl-3-hydroxy-undecanoyl-ACP  (cytosol_0)
   Genes: kb|g.261651.CDS.1556 or kb|g.261651.CDS.1347 or kb|g.261651.CDS.1192 or kb|g.261651.CDS.397 or kb|g.261651.CDS.1361 or kb|g.261651.CDS.412 or kb|g.261651.CDS.661 or kb|g.261651.CDS.1260 or kb|g.261651.CDS.69 or kb|g.261651.CDS.1774 or kb|g.261651.CDS.1590 or kb|g.261651.CDS.885 or kb|g.261651.CDS.61 or kb|g.261651.CDS.1375 or kb|g.261651.CDS.305 or kb|g.261651.CDS.772 or kb|g.261651.CDS.1148 or kb|g.261651.CDS.644 or kb|g.261651.CDS.828 or kb|g.261651.CDS.174

180. 14-methyl-trans-hexa-dec-2-enoyl-ACP:NAD+ oxidoreductase (A-specific), EC 1.3.1.0
   14-methyl-trans-hexa-dec-2-enoyl-ACP + H+ + NADH => 14-methyl-hexa-decanoyl-ACP + NAD  (cytosol_0)
   Genes: kb|g.261651.CDS.311

181. anteisopentadecanoyl-lipoteichoic acid synthesis (n=24), linked, N-acetylglucosamine substituted, EC 2.7.8.-
   Anteisopentadecanoyllipoteichoic acid (n=24), linked, unsubstituted + 24 UDP-N-acetylglucosamine <=> 24 UDP + Anteisopentadecanoyllipoteichoic acid (n=24), linked, N-acetyl-D-glucosamine  (cytosol_0)
   Genes: kb|g.261651.CDS.1637

182. Glycerone phosphate phosphohydrolase (alkaline optimum), EC 3.1.3.1
   H2O + Glycerone-phosphate => H+ + Phosphate + Glycerone  (cytosol_0)
   Genes: kb|g.261651.CDS.1525

183. 14-methyl-trans-pentadec-2-enoyl-ACP:NAD+ oxidoreductase (A-specific), EC 1.3.1.0
   14-methyl-trans-pentadec-2-enoyl-ACP + H+ + NADH => 14-methyl-pentadecanoyl-ACP + NAD  (cytosol_0)
   Genes: kb|g.261651.CDS.311

184. isopentadecanoyl-lipoteichoic acid synthesis (n=24), linked, N-acetylglucosamine substituted, EC 2.7.8.-
   Isopentadecanoyllipoteichoic acid (n=24), linked, unsubstituted + 24 UDP-N-acetylglucosamine <=> Isopentadecanoyllipoteichoic acid (n=24), linked, N-acetyl-D-glucosamine + 24 UDP  (cytosol_0)
   Genes: kb|g.261651.CDS.1637

185. Ferrocytochrome-c:oxygen oxidoreductase, EC 1.9.3.1
   4 H+ + 4 Cytochrome c2+ + O2 <=> 2 H2O + 4 Cytochrome c3+  (cytosol_0)
   Genes: kb|g.261651.CDS.1816 or kb|g.261651.CDS.1817 or kb|g.261651.CDS.1818

186. O-Succinylbenzoyl-CoA 1,4-dihydroxy-2-naphthoate-lyase, EC 4.1.3.36
   Succinylbenzoyl-CoA => 1-4-Dihydroxy-2-naphthoate + CoA  (cytosol_0)
   Genes: kb|g.261651.CDS.300

187. (S)-2-methylbutanoyl-CoA:oxygen 2,3-oxidoreductase, EC 1.3.99.2
   2 2-Methylbutyryl-CoA + O2 => 2 H2O + 2 Tiglyl-CoA  (cytosol_0)
   Genes: kb|g.261651.CDS.889 or kb|g.261651.CDS.1201 or kb|g.261651.CDS.1002 or kb|g.261651.CDS.1360 or kb|g.261651.CDS.1491 or kb|g.261651.CDS.713 or kb|g.261651.CDS.607 or kb|g.261651.CDS.1548 or kb|g.261651.CDS.273 or kb|g.261651.CDS.710 or kb|g.261651.CDS.1473 or kb|g.261651.CDS.22 or kb|g.261651.CDS.51 or kb|g.261651.CDS.1408

188. rxn04132
   H2O + 5-Hydroxyisourate => CO2 + (R)-Allantoin  (cytosol_0)
   Genes: unknown gene

189. rxn04133
   H2O + 5-Hydroxyisourate => Allantoin + CO2  (cytosol_0)
   Genes: unknown gene

190. EX H
   H+ <=> H_b  (extracellular_0)

191. fumarate reductase, EC 1.3.99.1
   Fumarate + Menaquinol 8 <=> Succinate + Menaquinone 8  (cytosol_0)
   Genes: (kb|g.261651.CDS.761 and kb|g.261651.CDS.760) or unknown genes and kb|g.261651.CDS.628) or kb|g.261651.CDS.760

192. fumarate reductase, EC 1.3.99.1
   Fumarate + 2-Demethylmenaquinol 8 <=> Succinate + 2-Demethylmenaquinone 8  (cytosol_0)
   Genes: (kb|g.261651.CDS.761 and kb|g.261651.CDS.760) or kb|g.261651.CDS.760 or unknown genes and kb|g.261651.CDS.628)

193. Glycolate oxidase
   2-Demethylmenaquinone 8 + Glycolate => Glyoxalate + 2-Demethylmenaquinol 8  (cytosol_0)
   Genes: kb|g.261651.CDS.1735 and kb|g.261651.CDS.1805 and unknown gene

194. Glycolate oxidase
   Menaquinone 8 + Glycolate => Glyoxalate + Menaquinol 8  (cytosol_0)
   Genes: kb|g.261651.CDS.1735 and kb|g.261651.CDS.1805 and unknown gene

195. dihydroorotic acid (menaquinone-8), EC 1.3.3.1
   S-Dihydroorotate + Menaquinone 8 => Orotate + Menaquinol 8  (cytosol_0)
   Genes: unknown gene and kb|g.261651.CDS.946

196. (S)-2-Aceto-2-hydroxybutanoate pyruvate-lyase (carboxylating), EC 2.2.1.6
   2-Hydroxyethyl-ThPP + 2-Oxobutyrate <=> 2-Aceto-2-hydroxybutanoate + TPP  (cytosol_0)
   Genes: kb|g.261651.CDS.1172 and kb|g.261651.CDS.1173

197. 2-Acetolactate pyruvate-lyase (carboxylating), EC 2.2.1.6
   ALCTT + TPP <=> 2-Hydroxyethyl-ThPP + Pyruvate  (cytosol_0)
   Genes: kb|g.261651.CDS.1172 and kb|g.261651.CDS.1173